# Metabolic pathways - Streptomyces sp. 4F (part 2 of 9)
KEGG pathway strf01100
Organism: Streptomyces sp. 4F (Prokaryotes > Bacteria > Actinomycetota > Streptomyces)
Derived from the reference map by orthology, which does not show that the pathway is active here.

Methionine biosynthesis, aspartate => homoserine => methionine (module M00017, complete in this genome):
9. L-Homocysteine <=> L-Methionine. 5-Methyltetrahydrofolate + L-Homocysteine <=> Tetrahydrofolate + L-Methionine (R00946, EC 2.1.1.13). Catalysed by 5-methyltetrahydrofolate--homocysteine methyltransferase: ASR50_07920. Alternatively: 5-Methyltetrahydropteroyltri-L-glutamate + L-Homocysteine <=> Tetrahydropteroyltri-L-glutamate + L-Methionine (R04405, EC 2.1.1.14). Catalysed by 5-methyltetrahydropteroyltriglutamate--homocysteine methyltransferase: ASR50_31590.

Cobalamin biosynthesis, cobyrinate a,c-diamide => cobalamin (module M00122, complete in this genome):
1. Cob(II)yrinate a,c diamide <=> Adenosyl cobyrinate a,c diamide. 2 ATP + 2 Cob(II)yrinate a,c diamide + [Reduced NADPH---hemoprotein reductase] <=> 2 Triphosphate + 2 Adenosyl cobyrinate a,c diamide + [Oxidized NADPH---hemoprotein reductase] (R12184, EC 2.5.1.17). Catalysed by cob(I)alamin adenosyltransferase: ASR50_24375; cob(I)alamin adenosyltransferase: ASR50_08985.
2. Adenosyl cobyrinate a,c diamide <=> Adenosyl cobyrinate hexaamide. Adenosyl cobyrinate a,c diamide + 4 L-Glutamine + 4 ATP + 4 H2O <=> Adenosyl cobyrinate hexaamide + 4 L-Glutamate + 4 Orthophosphate + 4 ADP (R05225, EC 6.3.5.10). Catalysed by adenosylcobyric acid synthase: ASR50_08970.
3. Adenosyl cobyrinate hexaamide <=> Adenosyl cobinamide. ATP + Adenosyl cobyrinate hexaamide + (R)-1-Aminopropan-2-ol <=> ADP + Orthophosphate + Adenosyl cobinamide (R07302, EC 6.3.1.10). Catalysed by adenosylcobinamide-phosphate synthase: ASR50_08965.
4. Adenosyl cobinamide <=> Adenosyl cobinamide phosphate. Adenosyl cobinamide + ATP <=> Adenosyl cobinamide phosphate + ADP (R05221, EC 2.7.1.156). Catalysed by adenosylcobinamide kinase / adenosylcobinamide-phosphate guanylyltransferase: ASR50_10585. Alternatively: Adenosyl cobinamide + GTP <=> Adenosyl cobinamide phosphate + GDP (R06558, EC 2.7.1.156). Catalysed by adenosylcobinamide kinase / adenosylcobinamide-phosphate guanylyltransferase: ASR50_10585.
Alternative to steps 3-4: Adenosyl cobyrinate hexaamide <=> Adenosyl cobinamide phosphate. Adenosyl cobyrinate hexaamide + D-1-Aminopropan-2-ol O-phosphate + ATP <=> Adenosyl cobinamide phosphate + ADP + Orthophosphate (R06529, EC 6.3.1.10). Catalysed by adenosylcobinamide-phosphate synthase: ASR50_08965.
5. Adenosyl cobinamide phosphate <=> Adenosine-GDP-cobinamide. Adenosyl cobinamide phosphate + GTP <=> Adenosine-GDP-cobinamide + Diphosphate (R05222, EC 2.7.7.62). Catalysed by adenosylcobinamide kinase / adenosylcobinamide-phosphate guanylyltransferase: ASR50_10585.
6. New starting compound: Dimethylbenzimidazole <=> N1-(5-Phospho-alpha-D-ribosyl)-5,6-dimethylbenzimidazole. Nicotinate D-ribonucleotide + Dimethylbenzimidazole <=> Nicotinate + N1-(5-Phospho-alpha-D-ribosyl)-5,6-dimethylbenzimidazole + H+ (R04148, EC 2.4.2.21). Catalysed by nicotinate-nucleotide--dimethylbenzimidazole phosphoribosyltransferase: ASR50_07385, ASR50_10595.
7. N1-(5-Phospho-alpha-D-ribosyl)-5,6-dimethylbenzimidazole <=> alpha-Ribazole. N1-(5-Phospho-alpha-D-ribosyl)-5,6-dimethylbenzimidazole + H2O <=> alpha-Ribazole + Orthophosphate (R04594, EC 3.1.3.73). Catalysed by ribonuclease H / adenosylcobalamin/alpha-ribazole phosphatase: ASR50_11170.
8. Adenosine-GDP-cobinamide + alpha-Ribazole <=> Cobamide coenzyme. Cobamide coenzyme + GMP <=> Adenosine-GDP-cobinamide + alpha-Ribazole (R05223, EC 2.7.8.26). Catalysed by adenosylcobinamide-GDP ribazoletransferase: ASR50_10605.

Gluconeogenesis, oxaloacetate => fructose-6P (module M00003, complete in this genome):
1. Oxaloacetate <=> Phosphoenolpyruvate. GTP + Oxaloacetate <=> GDP + Phosphoenolpyruvate + CO2 (R00431, EC 4.1.1.32). Catalysed by phosphoenolpyruvate carboxykinase (GTP): ASR50_22735. Alternatively: ITP + Oxaloacetate <=> IDP + Phosphoenolpyruvate + CO2 (R00726, EC 4.1.1.32). Catalysed by phosphoenolpyruvate carboxykinase (GTP): ASR50_22735.
2. Phosphoenolpyruvate <=> 2-Phospho-D-glycerate. Reaction R00658 (eno), as in step 9 of module M00001.
3. 2-Phospho-D-glycerate <=> 3-Phospho-D-glycerate. Reaction R01518 (ASR50_18320), as in step 8 of module M00001.
4. 3-Phospho-D-glycerate <=> 3-Phospho-D-glyceroyl phosphate. Reaction R01512 (pgk), as in step 7 of module M00001.
5. 3-Phospho-D-glyceroyl phosphate <=> D-Glyceraldehyde 3-phosphate. Reaction R01061 (ASR50_04900, ASR50_09495, ASR50_18290), as in step 6 of module M00001.
6. D-Glyceraldehyde 3-phosphate <=> Glycerone phosphate. Reaction R01015 (ASR50_09485), as in step 5 of module M00001.
7. Glycerone phosphate + D-Glyceraldehyde 3-phosphate <=> D-Fructose 1,6-bisphosphate. Reaction R01068 (ASR50_15530, ASR50_33830), as in step 4 of module M00001.
8. D-Fructose 1,6-bisphosphate <=> D-Fructose 6-phosphate. D-Fructose 1,6-bisphosphate + H2O <=> D-Fructose 6-phosphate + Orthophosphate (R00762, EC 3.1.3.11). Catalysed by fructose-1,6-bisphosphatase II: ASR50_23045.

C5 isoprenoid biosynthesis, non-mevalonate pathway (module M00096, complete in this genome):
1. D-Glyceraldehyde 3-phosphate + Pyruvate <=> 1-Deoxy-D-xylulose 5-phosphate. Pyruvate + D-Glyceraldehyde 3-phosphate <=> 1-Deoxy-D-xylulose 5-phosphate + CO2 (R05636, EC 2.2.1.7). Catalysed by 1-deoxy-D-xylulose-5-phosphate synthase: ASR50_27325, ASR50_30495.
2. 1-Deoxy-D-xylulose 5-phosphate <=> 2-C-Methyl-D-erythritol 4-phosphate. 2-C-Methyl-D-erythritol 4-phosphate + NADP+ <=> 1-Deoxy-D-xylulose 5-phosphate + NADPH + H+ (R05688, EC 1.1.1.267). Catalysed by 1-deoxy-D-xylulose-5-phosphate reductoisomerase: ASR50_25715.
3. 2-C-Methyl-D-erythritol 4-phosphate <=> 4-(Cytidine 5'-diphospho)-2-C-methyl-D-erythritol. 2-C-Methyl-D-erythritol 4-phosphate + CTP <=> 4-(Cytidine 5'-diphospho)-2-C-methyl-D-erythritol + Diphosphate (R05633, EC 2.7.7.60). Catalysed by 2-C-methyl-D-erythritol 4-phosphate cytidylyltransferase: ASR50_18355.
4. 4-(Cytidine 5'-diphospho)-2-C-methyl-D-erythritol <=> 2-Phospho-4-(cytidine 5'-diphospho)-2-C-methyl-D-erythritol. 4-(Cytidine 5'-diphospho)-2-C-methyl-D-erythritol + ATP <=> 2-Phospho-4-(cytidine 5'-diphospho)-2-C-methyl-D-erythritol + ADP (R05634, EC 2.7.1.148). Catalysed by 4-diphosphocytidyl-2-C-methyl-D-erythritol kinase: ASR50_19545.
5. 2-Phospho-4-(cytidine 5'-diphospho)-2-C-methyl-D-erythritol <=> 2-C-Methyl-D-erythritol 2,4-cyclodiphosphate. 2-Phospho-4-(cytidine 5'-diphospho)-2-C-methyl-D-erythritol <=> 2-C-Methyl-D-erythritol 2,4-cyclodiphosphate + CMP (R05637, EC 4.6.1.12). Catalysed by 2-C-methyl-D-erythritol 2,4-cyclodiphosphate synthase: ASR50_18360.
6. 2-C-Methyl-D-erythritol 2,4-cyclodiphosphate <=> 1-Hydroxy-2-methyl-2-butenyl 4-diphosphate. 2-C-Methyl-D-erythritol 2,4-cyclodiphosphate + 2 Reduced ferredoxin <=> 1-Hydroxy-2-methyl-2-butenyl 4-diphosphate + H2O + 2 Oxidized ferredoxin (R08689, EC 1.17.7.1). Catalysed by (E)-4-hydroxy-3-methylbut-2-enyl-diphosphate synthase: ASR50_25725, ASR50_30490. Alternatively: 1-Hydroxy-2-methyl-2-butenyl 4-diphosphate + H2O + Oxidized flavodoxin <=> 2-C-Methyl-D-erythritol 2,4-cyclodiphosphate + Reduced flavodoxin (R10859, EC 1.17.7.3). Catalysed by (E)-4-hydroxy-3-methylbut-2-enyl-diphosphate synthase: ASR50_25725, ASR50_30490.
7. 1-Hydroxy-2-methyl-2-butenyl 4-diphosphate <=> Isopentenyl diphosphate. 1-Hydroxy-2-methyl-2-butenyl 4-diphosphate + 2 Reduced ferredoxin + 2 H+ <=> Isopentenyl diphosphate + 2 Oxidized ferredoxin + H2O (R05884, EC 1.17.7.4). Catalysed by 4-hydroxy-3-methylbut-2-en-1-yl diphosphate reductase: ASR50_23070.
8. Isopentenyl diphosphate <=> Dimethylallyl diphosphate (R01123, EC 5.3.3.2). Catalysed by isopentenyl-diphosphate Delta-isomerase: ASR50_30405.

Type II polyketide backbone biosynthesis, acyl-CoA + malonyl-CoA => polyketide (module M00778, complete in this genome):
1. Malonyl-CoA <=> 3,5,7,9,11,13,15-Heptaoxo-hexadecanoyl-[acp]. 8 Malonyl-CoA + Acyl-carrier protein <=> 3,5,7,9,11,13,15-Heptaoxo-hexadecanoyl-[acp] + 8 CO2 + 8 CoA (R09258, EC 2.3.1.-). Catalysed by minimal PKS ketosynthase (KS/KS alpha): ASR50_01175, ASR50_34265; minimal PKS chain-length factor (CLF/KS beta): ASR50_01170, ASR50_34270; minimal PKS acyl carrier protein: ASR50_01165, ASR50_34275.
2. 3,5,7,9,11,13,15-Heptaoxo-hexadecanoyl-[acp] <=> 7,9,12-Octaketide intermediate 1 (R09259). Catalysed by minimal PKS ketosynthase (KS/KS alpha): ASR50_01175, ASR50_34265; minimal PKS chain-length factor (CLF/KS beta): ASR50_01170, ASR50_34270; minimal PKS acyl carrier protein: ASR50_01165, ASR50_34275.
3. 7,9,12-Octaketide intermediate 1 <=> 7,9,12-Octaketide intermediate 2. 7,9,12-Octaketide intermediate 1 + NADPH + H+ <=> 7,9,12-Octaketide intermediate 2 + NADP+ (R09262, EC 1.1.1.-). Catalysed by ketoreductase: ASR50_01285, ASR50_34160.
4. 7,9,12-Octaketide intermediate 2 <=> 7,9,12-Octaketide intermediate 3. 7,9,12-Octaketide intermediate 2 <=> 7,9,12-Octaketide intermediate 3 + 2 H2O (R09265, EC 4.2.1.-). Catalysed by aromatase: ASR50_01220, ASR50_34225.
5. 7,9,12-Octaketide intermediate 3 <=> Octaketide bicyclic intermediate. 7,9,12-Octaketide intermediate 3 <=> Octaketide bicyclic intermediate + H2O (R09305, EC 4.-.-.-). Catalysed by cyclase: ASR50_01295, ASR50_34150.
6. From the substrate of step 1: Malonamoyl-[acyl-carrier protein] + Malonyl-CoA <=> 18-Carbamoyl-3,5,7,9,11,13,15,17-octaoxooctadecanoyl-[acp]. Malonamoyl-[acyl-carrier protein] + 8 Malonyl-CoA <=> 18-Carbamoyl-3,5,7,9,11,13,15,17-octaoxooctadecanoyl-[acp] + 8 CO2 + 8 CoA (R11516, EC 2.3.1.260). Catalysed by minimal PKS ketosynthase (KS/KS alpha): ASR50_01175, ASR50_34265; minimal PKS chain-length factor (CLF/KS beta): ASR50_01170, ASR50_34270; minimal PKS acyl carrier protein: ASR50_01165, ASR50_34275.
7. 18-Carbamoyl-3,5,7,9,11,13,15,17-octaoxooctadecanoyl-[acp] <=> C-9 Reduced nonaketamide. 18-Carbamoyl-3,5,7,9,11,13,15,17-octaoxooctadecanoyl-[acp] + NADPH + H+ <=> C-9 Reduced nonaketamide + NADP+ (R06642, EC 1.1.1.-). Catalysed by ketoreductase: ASR50_01285, ASR50_34160.
8. C-9 Reduced nonaketamide <=> Nonaketamide monocyclic intermediate. Reaction R09187. No gene is listed for this step.
9. Nonaketamide monocyclic intermediate <=> Nonaketamide tricyclic intermediate. Reaction R09188. No gene is listed for this step.
10. From the substrate of step 6: Malonyl-CoA <=> 3,5,7,9,11,13,15,17,19-Nonaoxo-eicosanoyl-[acp]. 10 Malonyl-CoA + Acyl-carrier protein <=> 3,5,7,9,11,13,15,17,19-Nonaoxo-eicosanoyl-[acp] + 10 CO2 + 10 CoA (R06643, EC 2.3.1.235, 2.3.1.-). Catalysed by minimal PKS ketosynthase (KS/KS alpha): ASR50_01175, ASR50_34265; minimal PKS chain-length factor (CLF/KS beta): ASR50_01170, ASR50_34270; minimal PKS acyl carrier protein: ASR50_01165, ASR50_34275.
11. 3,5,7,9,11,13,15,17,19-Nonaoxo-eicosanoyl-[acp] <=> 7,9,12-Decaketide intermediate 1. Reaction R09260. No gene is listed for this step.
12. 7,9,12-Decaketide intermediate 1 <=> 7,9,12-Decaketide intermediate 2. 7,9,12-Decaketide intermediate 1 + NADPH + H+ <=> 7,9,12-Decaketide intermediate 2 + NADP+ (R09263, EC 1.1.1.-). Catalysed by ketoreductase: ASR50_01285, ASR50_34160.
13. 7,9,12-Decaketide intermediate 2 <=> 7,9,12-Decaketide intermediate 3. Reaction R09266. No gene is listed for this step.
14. 7,9,12-Decaketide intermediate 3 <=> Deoxynogalonate. Reaction R09325. No gene is listed for this step.
15. From the product of step 10: 3,5,7,9,11,13,15,17,19-Nonaoxo-eicosanoyl-[acp] <=> 7,12-Decaketide intermediate 1. Reaction R09268. No gene is listed for this step.
16. 7,12-Decaketide intermediate 1 <=> Decaketide tricyclic intermediate. Reaction R09350. No gene is listed for this step.
17. From the product of step 10: 3,5,7,9,11,13,15,17,19-Nonaoxo-eicosanoyl-[acp] <=> 9,14-Decaketide intermediate 1. Reaction R09269. No gene is listed for this step.

Heme biosynthesis, bacteria, glutamyl-tRNA => coproporphyrin III => heme (module M00926, complete in this genome):
1. L-Glutamyl-tRNA(Glu) <=> (S)-4-Amino-5-oxopentanoate. L-Glutamyl-tRNA(Glu) + NADPH + H+ <=> (S)-4-Amino-5-oxopentanoate + tRNA(Glu) + NADP+ (R04109, EC 1.2.1.70). Catalysed by glutamyl-tRNA reductase: ASR50_20295.
2. (S)-4-Amino-5-oxopentanoate <=> 5-Aminolevulinate. 5-Aminolevulinate <=> (S)-4-Amino-5-oxopentanoate (R02272, EC 5.4.3.8). Catalysed by glutamate-1-semialdehyde 2,1-aminomutase: ASR50_20540, ASR50_26835.
3. 5-Aminolevulinate <=> Porphobilinogen. 2 5-Aminolevulinate <=> Porphobilinogen + 2 H2O (R00036, EC 4.2.1.24). Catalysed by porphobilinogen synthase: ASR50_20380.
4. Porphobilinogen <=> Hydroxymethylbilane. 4 Porphobilinogen + H2O <=> Hydroxymethylbilane + 4 Ammonia (R00084, EC 2.5.1.61). Catalysed by hydroxymethylbilane synthase: ASR50_04140, ASR50_20300.
5. Hydroxymethylbilane <=> Uroporphyrinogen III. Hydroxymethylbilane <=> Uroporphyrinogen III + H2O (R03165, EC 4.2.1.75). Catalysed by uroporphyrinogen-III synthase: ASR50_14300; uroporphyrinogen III methyltransferase / synthase: ASR50_20305.
6. Uroporphyrinogen III <=> Coproporphyrinogen III. Uroporphyrinogen III <=> Coproporphyrinogen III + 4 CO2 (R03197, EC 4.1.1.37). Catalysed by uroporphyrinogen decarboxylase: ASR50_27420.
7. Coproporphyrinogen III <=> Coproporphyrin III. Coproporphyrinogen III + 3 Oxygen <=> Coproporphyrin III + 3 Hydrogen peroxide (R04178, EC 1.3.3.15). Catalysed by protoporphyrinogen/coproporphyrinogen III oxidase: ASR50_27475.
8. Coproporphyrin III <=> Fe-coproporphyrin III. Fe-coproporphyrin III + 2 H+ <=> Coproporphyrin III + Fe2+ (R11329, EC 4.99.1.9). Catalysed by protoporphyrin/coproporphyrin ferrochelatase: ASR50_26500.
9. Fe-coproporphyrin III <=> Heme. Fe-coproporphyrin III + 2 Hydrogen peroxide <=> Heme + 2 CO2 + 4 H2O (R11522, EC 1.3.98.5). Catalysed by hydrogen peroxide-dependent heme synthase: ASR50_27480.

Deoxyribonucleotide biosynthesis, ADP/GDP/CDP/UDP => dATP/dGTP/dCTP/dUTP (module M00053, complete in this genome):
1. ADP <=> dADP. dADP + Thioredoxin disulfide + H2O <=> Thioredoxin + ADP (R02017, EC 1.17.4.1). Catalysed by ribonucleoside-diphosphate reductase alpha chain: ASR50_23845, ASR50_26240; ribonucleoside-diphosphate reductase beta chain: ASR50_23840.
2. dADP <=> dATP. ATP + dADP <=> ADP + dATP (R01137, EC 2.7.4.6). Catalysed by nucleoside-diphosphate kinase: ASR50_12605.
3. New starting compound: GDP <=> dGDP. dGDP + Thioredoxin disulfide + H2O <=> GDP + Thioredoxin (R02019, EC 1.17.4.1). Catalysed by ribonucleoside-diphosphate reductase alpha chain: ASR50_23845, ASR50_26240; ribonucleoside-diphosphate reductase beta chain: ASR50_23840.
4. dGDP <=> dGTP. ATP + dGDP <=> ADP + dGTP (R01857, EC 2.7.4.6). Catalysed by nucleoside-diphosphate kinase: ASR50_12605.
5. New starting compound: CDP <=> dCDP. dCDP + Thioredoxin disulfide + H2O <=> Thioredoxin + CDP (R02024, EC 1.17.4.1). Catalysed by ribonucleoside-diphosphate reductase alpha chain: ASR50_23845, ASR50_26240; ribonucleoside-diphosphate reductase beta chain: ASR50_23840.
6. dCDP <=> dCTP. ATP + dCDP <=> ADP + dCTP (R02326, EC 2.7.4.6). Catalysed by nucleoside-diphosphate kinase: ASR50_12605.
7. New starting compound: UDP <=> dUDP. dUDP + Thioredoxin disulfide + H2O <=> Thioredoxin + UDP (R02018, EC 1.17.4.1). Catalysed by ribonucleoside-diphosphate reductase alpha chain: ASR50_23845, ASR50_26240; ribonucleoside-diphosphate reductase beta chain: ASR50_23840.
8. dUDP <=> dUTP. ATP + dUDP <=> ADP + dUTP (R02331, EC 2.7.4.6). Catalysed by nucleoside-diphosphate kinase: ASR50_12605.

Siroheme biosynthesis, glutamyl-tRNA => siroheme (module M00846, complete in this genome):
1. L-Glutamyl-tRNA(Glu) <=> (S)-4-Amino-5-oxopentanoate. Reaction R04109 (ASR50_20295), as in step 1 of module M00926.
2. (S)-4-Amino-5-oxopentanoate <=> 5-Aminolevulinate. Reaction R02272 (ASR50_20540, ASR50_26835), as in step 2 of module M00926.
3. 5-Aminolevulinate <=> Porphobilinogen. Reaction R00036 (ASR50_20380), as in step 3 of module M00926.
4. Porphobilinogen <=> Hydroxymethylbilane. Reaction R00084 (ASR50_04140, ASR50_20300), as in step 4 of module M00926.
5. Hydroxymethylbilane <=> Uroporphyrinogen III. Reaction R03165 (ASR50_14300, ASR50_20305), as in step 5 of module M00926.
6. Uroporphyrinogen III <=> Precorrin 2. 2 S-Adenosyl-L-methionine + Uroporphyrinogen III <=> 2 S-Adenosyl-L-homocysteine + Precorrin 2 (R03194, EC 2.1.1.107). Catalysed by uroporphyrin-III C-methyltransferase / precorrin-2 dehydrogenase / sirohydrochlorin ferrochelatase: ASR50_07380; uroporphyrinogen III methyltransferase / synthase: ASR50_20305.
7. Precorrin 2 <=> Sirohydrochlorin. Precorrin 2 + NAD+ <=> Sirohydrochlorin + NADH + H+ (R03947, EC 1.3.1.76). Catalysed by uroporphyrin-III C-methyltransferase / precorrin-2 dehydrogenase / sirohydrochlorin ferrochelatase: ASR50_07380.
8. Sirohydrochlorin <=> Siroheme. Siroheme + 2 H+ <=> Fe2+ + Sirohydrochlorin (R02864, EC 4.99.1.4). Catalysed by uroporphyrin-III C-methyltransferase / precorrin-2 dehydrogenase / sirohydrochlorin ferrochelatase: ASR50_07380.

UDP-MurNAc biosynthesis, Fru-6P => UDP-MurNAc (module M00995, complete in this genome):
1. D-Fructose 6-phosphate <=> D-Glucosamine 6-phosphate. L-Glutamine + D-Fructose 6-phosphate <=> L-Glutamate + D-Glucosamine 6-phosphate (R00768, EC 2.6.1.16). Catalysed by glutamine---fructose-6-phosphate transaminase (isomerizing): ASR50_13555, ASR50_21620.
2. D-Glucosamine 6-phosphate <=> alpha-D-Glucosamine 1-phosphate. alpha-D-Glucosamine 1-phosphate <=> D-Glucosamine 6-phosphate (R02060, EC 5.4.2.10). Catalysed by phosphoglucosamine mutase: ASR50_21605.
3. alpha-D-Glucosamine 1-phosphate <=> N-Acetyl-alpha-D-glucosamine 1-phosphate. Acetyl-CoA + alpha-D-Glucosamine 1-phosphate <=> CoA + N-Acetyl-alpha-D-glucosamine 1-phosphate (R05332, EC 2.3.1.157). Catalysed by bifunctional UDP-N-acetylglucosamine pyrophosphorylase / glucosamine-1-phosphate N-acetyltransferase: glmU (ASR50_19660).
4. N-Acetyl-alpha-D-glucosamine 1-phosphate <=> UDP-N-acetyl-alpha-D-glucosamine. UTP + N-Acetyl-alpha-D-glucosamine 1-phosphate <=> Diphosphate + UDP-N-acetyl-alpha-D-glucosamine (R00416, EC 2.7.7.23). Catalysed by bifunctional UDP-N-acetylglucosamine pyrophosphorylase / glucosamine-1-phosphate N-acetyltransferase: glmU.
5. UDP-N-acetyl-alpha-D-glucosamine <=> UDP-N-acetyl-3-(1-carboxyvinyl)-D-glucosamine. Phosphoenolpyruvate + UDP-N-acetyl-alpha-D-glucosamine <=> UDP-N-acetyl-3-(1-carboxyvinyl)-D-glucosamine + Orthophosphate (R00660, EC 2.5.1.7). Catalysed by UDP-N-acetylglucosamine 1-carboxyvinyltransferase: ASR50_14265, ASR50_27230.
6. UDP-N-acetyl-3-(1-carboxyvinyl)-D-glucosamine <=> UDP-N-acetylmuramate. UDP-N-acetylmuramate + NAD+ <=> UDP-N-acetyl-3-(1-carboxyvinyl)-D-glucosamine + NADH + H+ (R03191, EC 1.3.1.98). Catalysed by UDP-N-acetylmuramate dehydrogenase: ASR50_21225. Alternatively: UDP-N-acetylmuramate + NADP+ <=> UDP-N-acetyl-3-(1-carboxyvinyl)-D-glucosamine + NADPH + H+ (R03192, EC 1.3.1.98). Catalysed by UDP-N-acetylmuramate dehydrogenase: ASR50_21225.

Ornithine biosynthesis, glutamate => ornithine (module M00028, complete in this genome):
1. L-Glutamate <=> N-Acetyl-L-glutamate. Acetyl-CoA + L-Glutamate <=> CoA + N-Acetyl-L-glutamate (R00259, EC 2.3.1.1). Catalysed by amino-acid N-acetyltransferase: ASR50_14765; glutamate N-acetyltransferase / amino-acid N-acetyltransferase: ASR50_07520; N-acetylglutamate synthase: ASR50_23310.
2. N-Acetyl-L-glutamate <=> N-Acetyl-L-glutamate 5-phosphate. ATP + N-Acetyl-L-glutamate <=> ADP + N-Acetyl-L-glutamate 5-phosphate (R02649, EC 2.7.2.8). Catalysed by acetylglutamate kinase: ASR50_07515.
3. N-Acetyl-L-glutamate 5-phosphate <=> N-Acetyl-L-glutamate 5-semialdehyde. N-Acetyl-L-glutamate 5-semialdehyde + Orthophosphate + NADP+ <=> N-Acetyl-L-glutamate 5-phosphate + NADPH + H+ (R03443, EC 1.2.1.38). Catalysed by N-acetyl-gamma-glutamyl-phosphate reductase: ASR50_07525.
4. N-Acetyl-L-glutamate 5-semialdehyde <=> N-Acetylornithine. N-Acetylornithine + 2-Oxoglutarate <=> N-Acetyl-L-glutamate 5-semialdehyde + L-Glutamate (R02283, EC 2.6.1.11). Catalysed by acetylornithine/N-succinyldiaminopimelate aminotransferase: ASR50_07510.
5. N-Acetylornithine <=> L-Ornithine. N-Acetylornithine + H2O <=> Acetate + L-Ornithine (R00669, EC 3.5.1.16). Catalysed by acetylornithine deacetylase: ASR50_20495. Alternatively: N-Acetylornithine + L-Glutamate <=> L-Ornithine + N-Acetyl-L-glutamate (R02282, EC 2.3.1.35). Catalysed by glutamate N-acetyltransferase / amino-acid N-acetyltransferase: ASR50_07520.

Lycopene biosynthesis, geranylgeranyl-PP => lycopene (module M00097, complete in this genome):
1. Geranylgeranyl diphosphate <=> Prephytoene diphosphate. 2 Geranylgeranyl diphosphate <=> Diphosphate + Prephytoene diphosphate (R02065, EC 2.5.1.32). Catalysed by 15-cis-phytoene synthase: ASR50_03835, ASR50_30460.
2. Prephytoene diphosphate <=> 15-cis-Phytoene. Prephytoene diphosphate <=> Diphosphate + 15-cis-Phytoene (R04218, EC 2.5.1.32). Catalysed by 15-cis-phytoene synthase: ASR50_03835, ASR50_30460.
3. 15-cis-Phytoene <=> 15,9'-dicis-Phytofluene. Reaction R09653. No gene is listed for this step.
4. 15,9'-dicis-Phytofluene <=> 9,15,9'-tricis-zeta-Carotene. Reaction R09654. No gene is listed for this step.
5. 9,15,9'-tricis-zeta-Carotene <=> 9,9'-dicis-zeta-Carotene. Reaction R09655. No gene is listed for this step.
6. 9,9'-dicis-zeta-Carotene <=> 7,9,9'-tricis-Neurosporene. Reaction R09656. No gene is listed for this step.
7. 7,9,9'-tricis-Neurosporene <=> 7,9,7',9'-tetracis-Lycopene. Reaction R09658. No gene is listed for this step.
8. 7,9,7',9'-tetracis-Lycopene <=> Lycopene. Reaction R07512. No gene is listed for this step.
9. From the product of step 2: 15-cis-Phytoene <=> all-trans-Phytofluene. 15-cis-Phytoene + Acceptor <=> all-trans-Phytofluene + Reduced acceptor (R09692, EC 1.3.99.28, 1.3.99.29, 1.3.99.31). Catalysed by phytoene desaturase: ASR50_03830.
10. all-trans-Phytofluene <=> all-trans-zeta-Carotene. all-trans-Phytofluene + Acceptor <=> all-trans-zeta-Carotene + Reduced acceptor (R04787, EC 1.3.99.28, 1.3.99.29, 1.3.99.31). Catalysed by phytoene desaturase: ASR50_03830.
11. all-trans-zeta-Carotene <=> all-trans-Neurosporene. all-trans-zeta-Carotene + Reduced acceptor + Oxygen <=> all-trans-Neurosporene + 2 H2O + Acceptor (R04798, EC 1.3.99.26, 1.3.99.28, 1.3.99.31). Catalysed by phytoene desaturase: ASR50_03830.
12. all-trans-Neurosporene <=> Lycopene. all-trans-Neurosporene + Reduced acceptor + Oxygen <=> Lycopene + Acceptor + 2 H2O (R04800, EC 1.3.99.26, 1.3.99.31). Catalysed by phytoene desaturase: ASR50_03830.

Purine degradation, xanthine => urea (module M00546, complete in this genome):
1. Xanthine <=> Urate. Xanthine + NAD+ + H2O <=> Urate + NADH + H+ (R02103, EC 1.17.1.4). Catalysed by xanthine dehydrogenase YagR molybdenum-binding subunit: ASR50_32120; xanthine dehydrogenase YagS FAD-binding subunit: ASR50_32115; xanthine dehydrogenase YagT iron-sulfur-binding subunit: ASR50_32110.
2. Urate <=> 5-Hydroxyisourate. Urate + Oxygen + H2O <=> 5-Hydroxyisourate + Hydrogen peroxide (R02106, EC 1.7.3.3). Catalysed by urate oxidase: ASR50_28400.
3. 5-Hydroxyisourate <=> 5-Hydroxy-2-oxo-4-ureido-2,5-dihydro-1H-imidazole-5-carboxylate. 5-Hydroxyisourate + H2O <=> 5-Hydroxy-2-oxo-4-ureido-2,5-dihydro-1H-imidazole-5-carboxylate (R06601, EC 3.5.2.17). Catalysed by 5-hydroxyisourate hydrolase: ASR50_28395.
4. 5-Hydroxy-2-oxo-4-ureido-2,5-dihydro-1H-imidazole-5-carboxylate <=> (S)-Allantoin. 5-Hydroxy-2-oxo-4-ureido-2,5-dihydro-1H-imidazole-5-carboxylate <=> (S)-Allantoin + CO2 (R06604, EC 4.1.1.97). Catalysed by 2-oxo-4-hydroxy-4-carboxy-5-ureidoimidazoline decarboxylase: ASR50_22275, ASR50_28390.
5. (S)-Allantoin <=> Allantoate. (S)-Allantoin + H2O <=> Allantoate (R02425, EC 3.5.2.5). Catalysed by allantoinase: ASR50_28640.
6. Allantoate <=> Urea. Allantoate + H2O <=> (S)-Ureidoglycolate + Urea (R02422, EC 3.5.3.4). Catalysed by allantoicase: ASR50_28645.

Pyrimidine deoxyribonucleotide biosynthesis, UDP => dTTP (module M00938, complete in this genome):
1. UDP <=> dUDP. Reaction R02018 (ASR50_23845, ASR50_26240, ASR50_23840), as in step 7 of module M00053.
2. dUDP <=> dUTP. Reaction R02331 (ASR50_12605), as in step 8 of module M00053.
3. dUTP <=> dUMP. dUTP + H2O <=> dUMP + Diphosphate (R02100, EC 3.6.1.23). Catalysed by dUTP diphosphatase: ASR50_26540.
4. dUMP <=> dTMP. 5,10-Methylenetetrahydrofolate + dUMP + NADPH + H+ <=> Tetrahydrofolate + dTMP + NADP+ (R06613, EC 2.1.1.148). Catalysed by thymidylate synthase (FAD): ASR50_25965.
5. dTMP <=> dTDP. ATP + dTMP <=> ADP + dTDP (R02094, EC 2.7.4.9). Catalysed by dTMP kinase: ASR50_15050.
6. dTDP <=> dTTP. ATP + dTDP <=> ADP + dTTP (R02093, EC 2.7.4.6). Catalysed by nucleoside-diphosphate kinase: ASR50_12605.

Adenine ribonucleotide degradation, AMP => Urate (module M00958, complete in this genome):
1. AMP <=> IMP. Reaction R00181. No gene is listed for this step.
2. IMP <=> Inosine. IMP + H2O <=> Inosine + Orthophosphate (R01126, EC 3.1.3.5). Catalysed by 5'-nucleotidase: ASR50_18025; 5'-nucleotidase: ASR50_13805.
3. From the substrate of step 1: AMP <=> Adenosine. AMP + H2O <=> Adenosine + Orthophosphate (R00183, EC 3.1.3.5). Catalysed by 5'-nucleotidase: ASR50_18025; 5'-nucleotidase: ASR50_13805.
4. Adenosine <=> Inosine. Adenosine + H2O <=> Inosine + Ammonia (R01560, EC 3.5.4.4). Catalysed by adenosine deaminase: ASR50_04525, ASR50_21235, ASR50_22465; purine-nucleoside/S-methyl-5'-thioadenosine phosphorylase / adenosine deaminase: ASR50_10155.
5. Inosine <=> Hypoxanthine. Inosine + Orthophosphate <=> Hypoxanthine + alpha-D-Ribose 1-phosphate (R01863, EC 2.4.2.1). Catalysed by purine-nucleoside phosphorylase: ASR50_22540; purine-nucleoside/S-methyl-5'-thioadenosine phosphorylase / adenosine deaminase: ASR50_10155.
6. Hypoxanthine <=> Xanthine. Hypoxanthine + NAD+ + H2O <=> Xanthine + NADH + H+ (R01768, EC 1.17.1.4). Catalysed by xanthine dehydrogenase YagR molybdenum-binding subunit: ASR50_32120; xanthine dehydrogenase YagS FAD-binding subunit: ASR50_32115; xanthine dehydrogenase YagT iron-sulfur-binding subunit: ASR50_32110.
7. Xanthine <=> Urate. Reaction R02103 (ASR50_32120, ASR50_32115, ASR50_32110), as in step 1 of module M00546.

Menaquinone biosynthesis, futalosine pathway (module M00930, complete in this genome):
1. Chorismate <=> 3-[(1-Carboxyvinyl)oxy]benzoate. Chorismate <=> 3-[(1-Carboxyvinyl)oxy]benzoate + H2O (R10666, EC 4.2.1.151). Catalysed by chorismate dehydratase: ASR50_20695.
2. 3-[(1-Carboxyvinyl)oxy]benzoate <=> 6-Amino-6-deoxyfutalosine. S-Adenosyl-L-methionine + 3-[(1-Carboxyvinyl)oxy]benzoate + H2O <=> 6-Amino-6-deoxyfutalosine + L-Methionine + HCO3- (R10667, EC 2.5.1.120). Catalysed by aminodeoxyfutalosine synthase: ASR50_20625.
3. 6-Amino-6-deoxyfutalosine <=> Futalosine. 6-Amino-6-deoxyfutalosine + H2O <=> Futalosine + Ammonia (R10695, EC 3.5.4.40). Catalysed by aminodeoxyfutalosine deaminase: ASR50_25585.
4. Futalosine <=> Dehypoxanthine futalosine. Futalosine + H2O <=> Dehypoxanthine futalosine + Hypoxanthine (R08587, EC 3.2.2.26). Catalysed by futalosine hydrolase: ASR50_18675.
5. Dehypoxanthine futalosine <=> Cyclic dehypoxanthine futalosine. Dehypoxanthine futalosine + S-Adenosyl-L-methionine <=> Cyclic dehypoxanthine futalosine + 5'-Deoxyadenosine + L-Methionine (R08588, EC 1.21.98.1). Catalysed by cyclic dehypoxanthinyl futalosine synthase: ASR50_20880.
6. Cyclic dehypoxanthine futalosine <=> 1,4-Dihydroxy-6-naphthoate. Cyclic dehypoxanthine futalosine <=> 1,4-Dihydroxy-6-naphthoate + Glycerone (R08589, EC 4.1.99.29). Catalysed by 5,8-dihydroxy-2-naphthoate synthase: ASR50_18670.

Ornithine-ammonia cycle (module M00978, complete in this genome):
1. Ammonia <=> L-Glutamine. ATP + L-Glutamate + Ammonia <=> ADP + Orthophosphate + L-Glutamine (R00253, EC 6.3.1.2). Catalysed by glutamine synthetase: ASR50_07700, ASR50_10710, ASR50_10765, ASR50_10895.
2. L-Glutamine <=> Carbamoyl phosphate. 2 ATP + L-Glutamine + HCO3- + H2O <=> 2 ADP + Orthophosphate + L-Glutamate + Carbamoyl phosphate (R00575, EC 6.3.5.5). Catalysed by carbamoyl-phosphate synthase large subunit: carB (ASR50_07000); carbamoyl-phosphate synthase small subunit: ASR50_07005.
3. Carbamoyl phosphate <=> L-Citrulline. Carbamoyl phosphate + L-Ornithine <=> Orthophosphate + L-Citrulline (R01398, EC 2.1.3.3). Catalysed by ornithine carbamoyltransferase: ASR50_27025.
4. L-Citrulline <=> N-(L-Arginino)succinate. ATP + L-Citrulline + L-Aspartate <=> AMP + Diphosphate + N-(L-Arginino)succinate (R01954, EC 6.3.4.5). Catalysed by argininosuccinate synthase: ASR50_07470.
5. N-(L-Arginino)succinate <=> L-Arginine. N-(L-Arginino)succinate <=> Fumarate + L-Arginine (R01086, EC 4.3.2.1). Catalysed by argininosuccinate lyase: ASR50_07465.
6. L-Arginine <=> CO2 + Ammonia. L-Arginine + 2 H2O <=> L-Ornithine + CO2 + 2 Ammonia (R13308, EC 3.5.3.27). Catalysed by arginine dihydrolase: ASR50_05915.

Guanine ribonucleotide biosynthesis, IMP => GDP,GTP (module M00050, complete in this genome):
1. IMP <=> Xanthosine 5'-phosphate. IMP + NAD+ + H2O <=> Xanthosine 5'-phosphate + NADH + H+ (R01130, EC 1.1.1.205). Catalysed by IMP dehydrogenase: ASR50_21810, ASR50_21815.
2. Xanthosine 5'-phosphate <=> GMP. ATP + Xanthosine 5'-phosphate + Ammonia <=> AMP + Diphosphate + GMP (R01230, EC 6.3.5.2). Catalysed by GMP synthase (glutamine-hydrolysing): guaA (ASR50_21875). Alternatively: ATP + Xanthosine 5'-phosphate + L-Glutamine + H2O <=> AMP + Diphosphate + GMP + L-Glutamate (R01231, EC 6.3.5.2). Catalysed by GMP synthase (glutamine-hydrolysing): guaA.
3. GMP <=> GDP. ATP + GMP <=> ADP + GDP (R00332, EC 2.7.4.8). Catalysed by guanylate kinase: ASR50_06980.
4. GDP <=> GTP. ATP + GDP <=> ADP + GTP (R00330, EC 2.7.4.6). Catalysed by nucleoside-diphosphate kinase: ASR50_12605.

Pyrimidine ribonucleotide biosynthesis, UMP => UDP/UTP,CDP/CTP (module M00052, complete in this genome):
1. UMP <=> UDP. ATP + UMP <=> ADP + UDP (R00158, EC 2.7.4.22). Catalysed by uridylate kinase: ASR50_25480.
2. UDP <=> UTP. ATP + UDP <=> ADP + UTP (R00156, EC 2.7.4.6). Catalysed by nucleoside-diphosphate kinase: ASR50_12605.
3. UTP <=> CTP. ATP + UTP + Ammonia <=> ADP + Orthophosphate + CTP (R00571, EC 6.3.4.2). Catalysed by CTP synthase: ASR50_08560. Alternatively: ATP + UTP + L-Glutamine + H2O <=> ADP + Orthophosphate + CTP + L-Glutamate (R00573, EC 6.3.4.2). Catalysed by CTP synthase: ASR50_08560.
4. CTP <=> CDP. ATP + CDP <=> ADP + CTP (R00570, EC 2.7.4.6). Catalysed by nucleoside-diphosphate kinase: ASR50_12605.
